Lactobacillus taiwanensis strain 114f (Tjmoutinho/Lactobacillus): Nicotinate and nicotinamide metabolism
Organism: Lactobacillus taiwanensis
8 reactions and 7 genes.
The model file names no subsystems; reactions are grouped by the subsystem or pathway that their identifiers have in BiGG, VMH, KEGG or MetaCyc, so a group may be only a fragment of its pathway.

- H2O + Nicotinamide → NH3 + Niacin in the cytosol. Nicotinamide amidohydrolase (EC 3.5.1.19, 3.5.1.4), encoded by 508451_._12_._peg_._1414.
- PPi + Nicotinate ribonucleotide ⇌ PRPP + Niacin in the cytosol. Nicotinate D-ribonucleotide:diphosphate phosphoribosyltransferase (EC 2.4.2.11), encoded by 508451_._12_._peg_._115.
- H+ + PRPP + Quinolinate → CO2 + PPi + Nicotinate ribonucleotide in the cytosol. Nicotinate-nucleotide:pyrophosphate phosphoribosyltransferase (carboxylating) (EC 2.4.2.19), encoded by 508451_._12_._peg_._567.
- ATP + Nicotinate ribonucleotide ⇌ PPi + Deamido-NAD in the cytosol. ATP:nicotinamide-nucleotide adenylyltransferase (EC 2.7.7.1, 2.7.7.18), encoded by 508451_._12_._peg_._972 or 508451_._12_._peg_._972.
- ATP + NH3 + Deamido-NAD → NAD + PPi + AMP + 2 H+ in the cytosol. deamido-NAD+:ammonia ligase (AMP-forming) (EC 6.3.1.5, 6.3.5.1), encoded by 508451_._12_._peg_._116.
- ATP + N-Ribosylnicotinamide ⇌ ADP + H+ + Nicotinamide ribonucleotide in the cytosol. ATP:N-ribosylnicotinamide 5'-phosphotransferase (EC 2.7.1.22), encoded by 508451_._12_._peg_._1317.
- ATP + Nicotinamide ribonucleotide ⇌ NAD + PPi in the cytosol. ATP:nicotinamide-nucleotide adenylyltransferase (EC 2.7.7.1, 2.7.7.18), encoded by 508451_._12_._peg_._972.
- ATP + NAD ⇌ NADP + ADP + H+ in the cytosol. ATP:NAD+ 2'-phosphotransferase (EC 2.7.1.23), encoded by 508451_._12_._peg_._1023.

Genes: 508451_._12_._peg_._567, 508451_._12_._peg_._1414, 508451_._12_._peg_._972, 508451_._12_._peg_._115, 508451_._12_._peg_._1317, 508451_._12_._peg_._1023, 508451_._12_._peg_._116